Organism: Mus musculus
Category: Metabolic
Propagated by homology from PW017850

Summary
A triglyceride (TG, triacylglycerol, TAG, or triacylglyceride) is an ester derived from glycerol and three fatty acids. Triglycerides are the main constituents of body fat in humans and other animals, as well as vegetable fat. They are also present in the blood to enable the bidirectional transference of adipose fat and blood glucose from the liver, and are a major component of human skin oils. (Wikipedia) De novo biosynthesis of triglycerides is also known as the phosphatidic acid pathway, and it is mainly associated with the liver and adipose tissue. All membrane-localized enzymes are coloured dark green in the image. First, dihydroxyacetone phosphate (or glycerone phosphate) from glycolysis is used by the cytosolic enzyme glycerol-3-phosphate dehydrogenase [NAD(+)] to synthesize sn-glycerol 3-phosphate. Second, the mitochondrial outer membrane enzyme glycerol-3-phosphate acyltransferase esterifies an acyl-group to the sn-1 position of sn-glycerol 3-phosphate to form 1-acyl-sn-glycerol 3-phosphate (lysophosphatidic acid or LPA). The next three steps are localized to the endoplasmic reticulum membrane. The enzyme 1-acyl-sn-glycerol-3-phosphate acyltransferase converts LPA into phosphatidic acid (1,2-diacyl-sn-glycerol 3-phosphate) by esterifying an acyl-group to the sn-2 position of the glycerol backbone. Next, magnesium-dependent phosphatidate phosphatase catalyzes the conversion of phosphatidic acid into diacylglycerol. Last, the enzyme diacylglycerol O-acyltransferase synthesizes triacylglycerol from diacylglycerol and a fatty acyl-CoA.

Reactions among these elements
1. PA(15:0/16:0) + Water => DG(15:0/16:0/0:0) + Phosphate; enzyme: Phosphatidate phosphatase (Lpin1)
2. DG(15:0/16:0/0:0) + Pentadecanoyl-CoA => TG(15:0/16:0/15:0) + Coenzyme A; enzyme: Diacylglycerol O-acyltransferase
3. Dihydroxyacetone phosphate + NADH => Glycerol 3-phosphate + NAD; enzyme: Glycerol-3-phosphate dehydrogenase [NAD(+)], cytoplasmic (Gpd1)
4. Pentadecanoyl-CoA + Glycerol 3-phosphate => Coenzyme A + LysoPA(15:0/0:0); enzyme: Glycerol-3-phosphate acyltransferase (Gpam), glycerol-3-phosphate acyltransferase

Proteins
Glycerol-3-phosphate dehydrogenase [NAD(+)], cytoplasmic (Gpd1, P13707)

Metabolites
Coenzyme A; DG(15:0/16:0/0:0); Dihydroxyacetone phosphate; Glycerol 3-phosphate; Hydrogen Ion; LysoPA(15:0/0:0); NAD; NADH; PA(15:0/16:0); Pentadecanoyl-CoA; Phosphate; TG(15:0/16:0/15:0); Water

Pathway: De Novo Triacylglycerol Biosynthesis TG(15:0/16:0/15:0) (PW133944)